modelKMX_galactosidase (edkerk/pcSecYeastSpecies): Reactions with no subsystem (part 33 of 113)
Organism: an organism or community that the file does not name
17129 reactions and 738 genes.

- 1136 ATP + 1136 H2O + KLMA 50506 subunit -> 1136 H+ + 1136 ADP + 1136 phosphate + 54 L-glycine + 87 L-serine + 74 L-glutamate + 21 L-glutamine + 44 L-aspartate + 63 L-alanine + 40 L-asparagine + 41 L-arginine + 55 L-threonine + 10 L-cysteine + 15 L-tryptophan + 13 L-methionine + 84 L-leucine + 55 L-valine + 53 L-isoleucine + 49 L-lysine + 36 L-proline + 24 L-histidine + 38 L-phenylalanine + 19 L-tyrosine in the cytoplasm. r_KLMA_50506_subunit_degradation, no gene assigned.
- KLMA_50506_OG_M1_M9_misf -> KLMA_50506_OG_M1_M9_misf2 in the endoplasmic reticulum. KLMA 50506 OG M1 M9 cycle accumulation, no gene assigned.
- 5 GDP-alpha-D-mannose[Golgi] + KLMA 50506 OG M1 M8[Golgi] -> 5 GDP[Golgi] + KLMA 50506 OG M1 M8 GNG G1[Golgi] in the Golgi. KLMA 50506 OG M1 M8 GLNG Golgi N linked glycosylation I sec Och1p complex, no gene assigned.
- 5 GDP-alpha-D-mannose[Golgi] + KLMA 50506 OG M1 M8 GNG G1[Golgi] -> 5 GDP[Golgi] + KLMA 50506 OG M1 M8 GNG G2[Golgi] in the Golgi. KLMA 50506 OG M1 M8 GLNG Golgi N linked glycosylation II sec MPOLI complex, no gene assigned.
- 39 GDP-alpha-D-mannose[Golgi] + KLMA 50506 OG M1 M8 GNG G2[Golgi] -> 39 GDP[Golgi] + KLMA 50506 OG M1 M8 GNG G3[Golgi] in the Golgi. KLMA 50506 OG M1 M8 GLNG Golgi N linked glycosylation III sec MPoLII complex, no gene assigned.
- 5 GDP-alpha-D-mannose[Golgi] + KLMA 50506 OG M1 M8 GNG G3[Golgi] -> 5 GDP[Golgi] + KLMA 50506 OG M1 M8 GNG G4[Golgi] in the Golgi. KLMA 50506 OG M1 M8 GLNG Golgi N linked glycosylation II sec Mnn1p Mnn2p Mnn5p complex, no gene assigned.
- 3 GDP-alpha-D-mannose[Golgi] + KLMA 50506 OG M1 M8 GNG G4[Golgi] -> 3 GDP[Golgi] + KLMA 50506 OG M1 M8 GNG G4 GOG G1[Golgi] in the Golgi. KLMA 50506 OG M1 M8 GNG G4 GLOG Golgi O linked manosylation I sec Kre2p ktr1p ktr3p complex, no gene assigned.
- 2 GDP-alpha-D-mannose[Golgi] + KLMA 50506 OG M1 M8 GNG G4 GOG G1[Golgi] -> 2 GDP[Golgi] + KLMA 50506 OG M1 M8 GNG G4 GOG G2[Golgi] in the Golgi. KLMA 50506 OG M1 M8 GNG G4 GLOG Golgi O linked manosylation II sec Mnn1p complex, no gene assigned.
- KLMA 50506 OG M1 M8 GNG G4 GOG G2[Golgi] -> KLMA 50506 OG M1 M8 GNG G4 GOG G2 mature[Golgi] in the Golgi. KLMA_50506_OG_M1_M8_GNG_G4_GOG_G2 Mature, no gene assigned.
- KLMA_50507_misf -> KLMA_50507_misf_G1 in the endoplasmic reticulum. KLMA_50507_ERAD2B, no gene assigned.
- KLMA_50507_misf_G1 -> KLMA_50507_misf_G2 in the endoplasmic reticulum. KLMA_50507_ER no real function3, no gene assigned.
- KLMA_50507_misf_G2 -> KLMA_50507_misf_G3 in the endoplasmic reticulum. KLMA_50507_ER no real function4, no gene assigned.
- KLMA_50507_misf_G3 -> KLMA_50507_misf_G4 in the endoplasmic reticulum. KLMA 50507 GPImisfoldII, no gene assigned.
- KLMA_50507_misf_G4 -> KLMA_50507_misf_G5 in the endoplasmic reticulum. KLMA_50507_Survaliancecplx formation of misfoled protein_Yos9p_Hrd3p_Hrd1p_Usa1p_Der1p, no gene assigned.
- KLMA 50507 misf G6 -> KLMA 50507 misfolding in the cytoplasm. KLMA 50507 ERAD sec Dsk2p Rad23p Uba1p complex, no gene assigned.
- KLMA 50507 misfolding -> KLMA 50507 subunit in the cytoplasm. KLMA_50507_degradation_misfolding_c, no gene assigned.
- 1079 ATP + 1079 H2O + KLMA 50507 subunit -> 1079 H+ + 1079 ADP + 1079 phosphate + 65 L-glycine + 91 L-serine + 32 L-glutamate + 19 L-glutamine + 37 L-aspartate + 47 L-alanine + 48 L-asparagine + 35 L-arginine + 48 L-threonine + 11 L-cysteine + 13 L-tryptophan + 20 L-methionine + 81 L-leucine + 43 L-valine + 63 L-isoleucine + 44 L-lysine + 24 L-proline + 13 L-histidine + 59 L-phenylalanine + 38 L-tyrosine in the cytoplasm. r_KLMA_50507_subunit_degradation, no gene assigned.
- KLMA_50507_misf -> KLMA_50507_misf2 in the endoplasmic reticulum. KLMA_50507_cycle_accumulation, no gene assigned.
- KLMA_50507[Golgi] -> KLMA 50507 mature[Golgi] in the Golgi. KLMA_50507 Mature, no gene assigned.
- KLMA 50513 peptide -> KLMA 50513 folding in the mitochondrion. KLMA_50513 folding into m, no gene assigned.
- KLMA 50513 folding -> KLMA 50513 misfolding in the mitochondrion. KLMA_50513 Misfolding, no gene assigned.
- KLMA 50513 misfolding -> KLMA 50513 subunit in the mitochondrion. KLMA_50513 Misfolding, no gene assigned.
- KLMA_50550_misf -> KLMA_50550_misf_G1 in the endoplasmic reticulum. KLMA_50550_ERAD2B, no gene assigned.
- KLMA_50550_misf_G1 -> KLMA_50550_misf_G2 in the endoplasmic reticulum. KLMA_50550_ER no real function3, no gene assigned.
- KLMA_50550_misf_G2 -> KLMA_50550_misf_G3 in the endoplasmic reticulum. KLMA_50550_ER no real function4, no gene assigned.
- KLMA_50550_misf_G3 -> KLMA_50550_misf_G4 in the endoplasmic reticulum. KLMA 50550 GPImisfoldII, no gene assigned.
- KLMA_50550_misf_G4 -> KLMA_50550_misf_G5 in the endoplasmic reticulum. KLMA_50550_Survaliancecplx formation of misfoled protein_Yos9p_Hrd3p_Hrd1p_Usa1p_Der1p, no gene assigned.
- KLMA 50550 misf G6 -> KLMA 50550 misfolding in the cytoplasm. KLMA 50550 ERAD sec Dsk2p Rad23p Uba1p complex, no gene assigned.
- KLMA 50550 misfolding -> KLMA 50550 subunit in the cytoplasm. KLMA_50550_degradation_misfolding_c, no gene assigned.
- 213 ATP + 213 H2O + KLMA 50550 subunit -> 213 H+ + 213 ADP + 213 phosphate + 13 L-glycine + 9 L-serine + 7 L-glutamate + 6 L-glutamine + 2 L-aspartate + 16 L-alanine + 6 L-asparagine + 4 L-arginine + 15 L-threonine + 3 L-cysteine + 2 L-tryptophan + 4 L-methionine + 19 L-leucine + 13 L-valine + 11 L-isoleucine + 10 L-lysine + 10 L-proline + 4 L-histidine + 4 L-phenylalanine + 7 L-tyrosine in the cytoplasm. r_KLMA_50550_subunit_degradation, no gene assigned.
- KLMA_50550_misf -> KLMA_50550_misf2 in the endoplasmic reticulum. KLMA_50550_cycle_accumulation, no gene assigned.
- KLMA_50550[Golgi] -> KLMA 50550 mature[Golgi] in the Golgi. KLMA_50550 Mature, no gene assigned.
- KLMA_50573_M9_misf -> KLMA_50573_M9_misf_G1 in the endoplasmic reticulum. KLMA 50573 M9 ERAD2B, no gene assigned.
- KLMA_50573_M9_misf_G3 -> KLMA_50573_M9_misf_G4 in the endoplasmic reticulum. KLMA 50573 M9 GPImisfoldII, no gene assigned.
- KLMA_50573_M9_misf_G4 -> KLMA_50573_M9_misf_G5 in the endoplasmic reticulum. KLMA 50573 M9 sec Cue1p Ubc6p Ubc7p Hrd1p Hrd3p Der1p complex, no gene assigned.
- KLMA_50573_M9_misf_G4 -> KLMA_50573_M9_misf_G5 in the endoplasmic reticulum. KLMA 50573 M9 ERADM2 sec Cue1p Ubc6p Ubc7p Doa10p complex, no gene assigned.
- KLMA 50573 misfolding -> KLMA 50573 subunit in the cytoplasm. KLMA_50573_degradation_misfolding_c, no gene assigned.
- 366 ATP + 366 H2O + KLMA 50573 subunit -> 366 H+ + 366 ADP + 366 phosphate + 3 L-glycine + 16 L-serine + 8 L-glutamate + 13 L-glutamine + 10 L-aspartate + 17 L-alanine + 10 L-asparagine + 9 L-arginine + 19 L-threonine + 4 L-cysteine + 9 L-tryptophan + 12 L-methionine + 42 L-leucine + 14 L-valine + 34 L-isoleucine + 18 L-lysine + 3 L-proline + 11 L-histidine + 16 L-phenylalanine + 15 L-tyrosine in the cytoplasm. r_KLMA_50573_subunit_degradation, no gene assigned.
- KLMA_50573_M9_misf -> KLMA_50573_M9_misf2 in the endoplasmic reticulum. KLMA 50573 M9 cycle accumulation, no gene assigned.
- 2 GDP-alpha-D-mannose[Golgi] + KLMA 50573 M8[Golgi] -> 2 GDP[Golgi] + KLMA 50573 M8 GNG G1[Golgi] in the Golgi. KLMA 50573 M8 GLNG Golgi N linked glycosylation I sec Och1p complex, no gene assigned.
- 2 GDP-alpha-D-mannose[Golgi] + KLMA 50573 M8 GNG G1[Golgi] -> 2 GDP[Golgi] + KLMA 50573 M8 GNG G2[Golgi] in the Golgi. KLMA 50573 M8 GLNG Golgi N linked glycosylation II sec MPOLI complex, no gene assigned.
- 15.6 GDP-alpha-D-mannose[Golgi] + KLMA 50573 M8 GNG G2[Golgi] -> 15.6 GDP[Golgi] + KLMA 50573 M8 GNG G3[Golgi] in the Golgi. KLMA 50573 M8 GLNG Golgi N linked glycosylation III sec MPoLII complex, no gene assigned.
- 2 GDP-alpha-D-mannose[Golgi] + KLMA 50573 M8 GNG G3[Golgi] -> 2 GDP[Golgi] + KLMA 50573 M8 GNG G4[Golgi] in the Golgi. KLMA 50573 M8 GLNG Golgi N linked glycosylation II sec Mnn1p Mnn2p Mnn5p complex, no gene assigned.
- KLMA 50573 M8 GNG G4[Golgi] -> KLMA 50573 M8 GNG G4 mature[Golgi] in the Golgi. KLMA_50573_M8_GNG_G4 Mature, no gene assigned.
- KLMA_50578_misf -> KLMA_50578_misf_G1 in the endoplasmic reticulum. KLMA_50578_ERAD2B, no gene assigned.
- KLMA_50578_misf_G1 -> KLMA_50578_misf_G2 in the endoplasmic reticulum. KLMA_50578_ER no real function3, no gene assigned.
- KLMA_50578_misf_G2 -> KLMA_50578_misf_G3 in the endoplasmic reticulum. KLMA_50578_ER no real function4, no gene assigned.
- KLMA_50578_misf_G3 -> KLMA_50578_misf_G4 in the endoplasmic reticulum. KLMA 50578 GPImisfoldII, no gene assigned.
- KLMA_50578_misf_G4 -> KLMA_50578_misf_G5 in the endoplasmic reticulum. KLMA_50578_Survaliancecplx formation of misfoled protein_Yos9p_Hrd3p_Hrd1p_Usa1p_Der1p, no gene assigned.
- KLMA 50578 misf G6 -> KLMA 50578 misfolding in the cytoplasm. KLMA 50578 ERAD sec Dsk2p Rad23p Uba1p complex, no gene assigned.
- KLMA 50578 misfolding -> KLMA 50578 subunit in the cytoplasm. KLMA_50578_degradation_misfolding_c, no gene assigned.
- 419 ATP + 419 H2O + KLMA 50578 subunit -> 419 H+ + 419 ADP + 419 phosphate + 16 L-glycine + 24 L-serine + 20 L-glutamate + 6 L-glutamine + 18 L-aspartate + 16 L-alanine + 29 L-asparagine + 24 L-arginine + 14 L-threonine + 4 L-cysteine + 2 L-tryptophan + 5 L-methionine + 33 L-leucine + 23 L-valine + 26 L-isoleucine + 21 L-lysine + 15 L-proline + 9 L-histidine + 8 L-phenylalanine + 11 L-tyrosine in the cytoplasm. r_KLMA_50578_subunit_degradation, no gene assigned.
- KLMA_50578_misf -> KLMA_50578_misf2 in the endoplasmic reticulum. KLMA_50578_cycle_accumulation, no gene assigned.
- KLMA_50578[Golgi] -> KLMA 50578 mature[Golgi] in the Golgi. KLMA_50578 Mature, no gene assigned.
- KLMA_50578_mature -> KLMA_50578_folding in the endoplasmic reticulum. KLMA_50578_mature_GLER3_final demand, no gene assigned.
- KLMA 50581 peptide -> KLMA 50581 folding in the mitochondrion. KLMA_50581 folding into m, no gene assigned.
- KLMA 50581 folding -> KLMA 50581 misfolding in the mitochondrion. KLMA_50581 Misfolding, no gene assigned.
- KLMA 50581 misfolding -> KLMA 50581 subunit in the mitochondrion. KLMA_50581 Misfolding, no gene assigned.
- KLMA_50597_misf -> KLMA_50597_misf_G1 in the endoplasmic reticulum. KLMA_50597_ERAD2B, no gene assigned.
- KLMA_50597_misf_G1 -> KLMA_50597_misf_G2 in the endoplasmic reticulum. KLMA_50597_ER no real function3, no gene assigned.
- KLMA_50597_misf_G2 -> KLMA_50597_misf_G3 in the endoplasmic reticulum. KLMA_50597_ER no real function4, no gene assigned.
- KLMA_50597_misf_G3 -> KLMA_50597_misf_G4 in the endoplasmic reticulum. KLMA 50597 GPImisfoldII, no gene assigned.
- KLMA_50597_misf_G4 -> KLMA_50597_misf_G5 in the endoplasmic reticulum. KLMA 50597 sec Cue1p Ubc6p Ubc7p Hrd1p Hrd3p Der1p complex, no gene assigned.
- KLMA_50597_misf_G4 -> KLMA_50597_misf_G5 in the endoplasmic reticulum. KLMA_50597_ERADM2_sec_Cue1p_Ubc6p_Ubc7p_Doa10p_complex, no gene assigned.
- KLMA 50597 misf G6 -> KLMA 50597 misfolding in the cytoplasm. KLMA 50597 ERAD sec Dsk2p Rad23p Uba1p complex, no gene assigned.
- KLMA 50597 misfolding -> KLMA 50597 subunit in the cytoplasm. KLMA_50597_degradation_misfolding_c, no gene assigned.
- 22 ATP + 22 H2O + KLMA 50597 subunit -> 22 H+ + 22 ADP + 22 phosphate + L-glycine + L-serine + 2 L-glutamine + L-asparagine + 2 L-threonine + L-methionine + L-leucine + L-valine + 3 L-isoleucine + 2 L-lysine + 2 L-histidine + L-tyrosine in the cytoplasm. r_KLMA_50597_subunit_degradation, no gene assigned.
- KLMA_50597_misf -> KLMA_50597_misf2 in the endoplasmic reticulum. KLMA_50597_cycle_accumulation, no gene assigned.
- KLMA_50597[Golgi] -> KLMA 50597 mature[Golgi] in the Golgi. KLMA_50597 Mature, no gene assigned.
- KLMA_50609_M9_misf -> KLMA_50609_M9_misf_G1 in the endoplasmic reticulum. KLMA 50609 M9 ERAD2B, no gene assigned.
- KLMA_50609_M9_misf_G3 -> KLMA_50609_M9_misf_G4 in the endoplasmic reticulum. KLMA 50609 M9 GPImisfoldII, no gene assigned.
- KLMA_50609_M9_misf_G4 -> KLMA_50609_M9_misf_G5 in the endoplasmic reticulum. KLMA 50609 M9 sec Cue1p Ubc6p Ubc7p Hrd1p Hrd3p Der1p complex, no gene assigned.
- KLMA_50609_M9_misf_G4 -> KLMA_50609_M9_misf_G5 in the endoplasmic reticulum. KLMA 50609 M9 ERADM2 sec Cue1p Ubc6p Ubc7p Doa10p complex, no gene assigned.
- KLMA 50609 misfolding -> KLMA 50609 subunit in the cytoplasm. KLMA_50609_degradation_misfolding_c, no gene assigned.
- 687 ATP + 687 H2O + KLMA 50609 subunit -> 687 H+ + 687 ADP + 687 phosphate + 26 L-glycine + 52 L-serine + 25 L-glutamate + 13 L-glutamine + 15 L-aspartate + 20 L-alanine + 27 L-asparagine + 19 L-arginine + 28 L-threonine + 8 L-cysteine + 12 L-tryptophan + 6 L-methionine + 65 L-leucine + 41 L-valine + 44 L-isoleucine + 19 L-lysine + 28 L-proline + 9 L-histidine + 44 L-phenylalanine + 29 L-tyrosine in the cytoplasm. r_KLMA_50609_subunit_degradation, no gene assigned.
- KLMA_50609_M9_misf -> KLMA_50609_M9_misf2 in the endoplasmic reticulum. KLMA 50609 M9 cycle accumulation, no gene assigned.
- 3 GDP-alpha-D-mannose[Golgi] + KLMA 50609 M8[Golgi] -> 3 GDP[Golgi] + KLMA 50609 M8 GNG G1[Golgi] in the Golgi. KLMA 50609 M8 GLNG Golgi N linked glycosylation I sec Och1p complex, no gene assigned.
- 3 GDP-alpha-D-mannose[Golgi] + KLMA 50609 M8 GNG G1[Golgi] -> 3 GDP[Golgi] + KLMA 50609 M8 GNG G2[Golgi] in the Golgi. KLMA 50609 M8 GLNG Golgi N linked glycosylation II sec MPOLI complex, no gene assigned.
- 23.4 GDP-alpha-D-mannose[Golgi] + KLMA 50609 M8 GNG G2[Golgi] -> 23.4 GDP[Golgi] + KLMA 50609 M8 GNG G3[Golgi] in the Golgi. KLMA 50609 M8 GLNG Golgi N linked glycosylation III sec MPoLII complex, no gene assigned.
- 3 GDP-alpha-D-mannose[Golgi] + KLMA 50609 M8 GNG G3[Golgi] -> 3 GDP[Golgi] + KLMA 50609 M8 GNG G4[Golgi] in the Golgi. KLMA 50609 M8 GLNG Golgi N linked glycosylation II sec Mnn1p Mnn2p Mnn5p complex, no gene assigned.
- KLMA 50609 M8 GNG G4[Golgi] -> KLMA 50609 M8 GNG G4 mature[Golgi] in the Golgi. KLMA_50609_M8_GNG_G4 Mature, no gene assigned.
- KLMA_50625_misf -> KLMA_50625_misf_G1 in the endoplasmic reticulum. KLMA_50625_ERAD2B, no gene assigned.
- KLMA_50625_misf_G1 -> KLMA_50625_misf_G2 in the endoplasmic reticulum. KLMA_50625_ER no real function3, no gene assigned.
- KLMA_50625_misf_G2 -> KLMA_50625_misf_G3 in the endoplasmic reticulum. KLMA_50625_ER no real function4, no gene assigned.
- KLMA_50625_misf_G3 -> KLMA_50625_misf_G4 in the endoplasmic reticulum. KLMA 50625 GPImisfoldII, no gene assigned.
- KLMA_50625_misf_G4 -> KLMA_50625_misf_G5 in the endoplasmic reticulum. KLMA_50625_Survaliancecplx formation of misfoled protein_Yos9p_Hrd3p_Hrd1p_Usa1p_Der1p, no gene assigned.
- KLMA 50625 misf G6 -> KLMA 50625 misfolding in the cytoplasm. KLMA 50625 ERAD sec Dsk2p Rad23p Uba1p complex, no gene assigned.
- KLMA 50625 misfolding -> KLMA 50625 subunit in the cytoplasm. KLMA_50625_degradation_misfolding_c, no gene assigned.
- 711 ATP + 711 H2O + KLMA 50625 subunit -> 711 H+ + 711 ADP + 711 phosphate + 32 L-glycine + 43 L-serine + 28 L-glutamate + 22 L-glutamine + 33 L-aspartate + 31 L-alanine + 23 L-asparagine + 24 L-arginine + 29 L-threonine + 10 L-cysteine + 16 L-tryptophan + 17 L-methionine + 50 L-leucine + 37 L-valine + 58 L-isoleucine + 29 L-lysine + 10 L-proline + 10 L-histidine + 25 L-phenylalanine + 21 L-tyrosine in the cytoplasm. r_KLMA_50625_subunit_degradation, no gene assigned.
- KLMA_50625_misf -> KLMA_50625_misf2 in the endoplasmic reticulum. KLMA_50625_cycle_accumulation, no gene assigned.
- KLMA_50625[Golgi] -> KLMA 50625 mature[Golgi] in the Golgi. KLMA_50625 Mature, no gene assigned.
- KLMA_50637_GPI_G6_M9_misf -> KLMA_50637_GPI_G6_M9_misf_G1 in the endoplasmic reticulum. KLMA 50637 GPI G6 M9 ERAD2B, no gene assigned.
- KLMA_50637_GPI_G6_M9_misf_G4 -> KLMA_50637_GPI_G6_M9_misf_G5 in the endoplasmic reticulum. KLMA_50637_GPI_G6_M9_Survaliancecplx formation of misfoled protein_Yos9p_Hrd3p_Hrd1p_Usa1p_Der1p, no gene assigned.
- KLMA 50637 misfolding -> KLMA 50637 subunit in the cytoplasm. KLMA_50637_degradation_misfolding_c, no gene assigned.
- 692 ATP + 692 H2O + KLMA 50637 subunit -> 692 H+ + 692 ADP + 692 phosphate + 31 L-glycine + 65 L-serine + 20 L-glutamate + 8 L-glutamine + 13 L-aspartate + 45 L-alanine + 18 L-asparagine + 19 L-arginine + 32 L-threonine + 10 L-cysteine + 11 L-tryptophan + 19 L-methionine + 58 L-leucine + 48 L-valine + 41 L-isoleucine + 19 L-lysine + 17 L-proline + 9 L-histidine + 32 L-phenylalanine + 19 L-tyrosine in the cytoplasm. r_KLMA_50637_subunit_degradation, no gene assigned.
- KLMA_50637_GPI_G6_M9_misf -> KLMA_50637_GPI_G6_M9_misf2 in the endoplasmic reticulum. KLMA 50637 GPI G6 M9 cycle accumulation, no gene assigned.
- 2 GDP-alpha-D-mannose[Golgi] + KLMA 50637 GPI G6 M8[Golgi] -> 2 GDP[Golgi] + KLMA 50637 GPI G6 M8 GNG G1[Golgi] in the Golgi. KLMA 50637 GPI G6 M8 GLNG Golgi N linked glycosylation I sec Och1p complex, no gene assigned.
- 2 GDP-alpha-D-mannose[Golgi] + KLMA 50637 GPI G6 M8 GNG G1[Golgi] -> 2 GDP[Golgi] + KLMA 50637 GPI G6 M8 GNG G2[Golgi] in the Golgi. KLMA 50637 GPI G6 M8 GLNG Golgi N linked glycosylation II sec MPOLI complex, no gene assigned.
- 15.6 GDP-alpha-D-mannose[Golgi] + KLMA 50637 GPI G6 M8 GNG G2[Golgi] -> 15.6 GDP[Golgi] + KLMA 50637 GPI G6 M8 GNG G3[Golgi] in the Golgi. KLMA 50637 GPI G6 M8 GLNG Golgi N linked glycosylation III sec MPoLII complex, no gene assigned.
- 2 GDP-alpha-D-mannose[Golgi] + KLMA 50637 GPI G6 M8 GNG G3[Golgi] -> 2 GDP[Golgi] + KLMA 50637 GPI G6 M8 GNG G4[Golgi] in the Golgi. KLMA 50637 GPI G6 M8 GLNG Golgi N linked glycosylation II sec Mnn1p Mnn2p Mnn5p complex, no gene assigned.
- KLMA 50637 GPI G6 M8 GNG G4[Golgi] -> KLMA 50637 GPI G6 M8 GNG G4 mature[Golgi] in the Golgi. KLMA_50637_GPI_G6_M8_GNG_G4 Mature, no gene assigned.
- KLMA_60002_M9_misf -> KLMA_60002_M9_misf_G1 in the endoplasmic reticulum. KLMA 60002 M9 ERAD2B, no gene assigned.
- KLMA_60002_M9_misf_G3 -> KLMA_60002_M9_misf_G4 in the endoplasmic reticulum. KLMA 60002 M9 GPImisfoldII, no gene assigned.
- KLMA_60002_M9_misf_G4 -> KLMA_60002_M9_misf_G5 in the endoplasmic reticulum. KLMA_60002_M9_Survaliancecplx formation of misfoled protein_Yos9p_Hrd3p_Hrd1p_Usa1p_Der1p, no gene assigned.
- KLMA 60002 misfolding -> KLMA 60002 subunit in the cytoplasm. KLMA_60002_degradation_misfolding_c, no gene assigned.
- 681 ATP + 681 H2O + KLMA 60002 subunit -> 681 H+ + 681 ADP + 681 phosphate + 38 L-glycine + 40 L-serine + 22 L-glutamate + 17 L-glutamine + 38 L-aspartate + 32 L-alanine + 23 L-asparagine + 15 L-arginine + 39 L-threonine + 10 L-cysteine + 6 L-tryptophan + 15 L-methionine + 37 L-leucine + 38 L-valine + 39 L-isoleucine + 37 L-lysine + 28 L-proline + 11 L-histidine + 14 L-phenylalanine + 26 L-tyrosine in the cytoplasm. r_KLMA_60002_subunit_degradation, no gene assigned.
- KLMA_60002_M9_misf -> KLMA_60002_M9_misf2 in the endoplasmic reticulum. KLMA 60002 M9 cycle accumulation, no gene assigned.
- GDP-alpha-D-mannose[Golgi] + KLMA 60002 M8[Golgi] -> GDP[Golgi] + KLMA 60002 M8 GNG G1[Golgi] in the Golgi. KLMA 60002 M8 GLNG Golgi N linked glycosylation I sec Och1p complex, no gene assigned.
- GDP-alpha-D-mannose[Golgi] + KLMA 60002 M8 GNG G1[Golgi] -> GDP[Golgi] + KLMA 60002 M8 GNG G2[Golgi] in the Golgi. KLMA 60002 M8 GLNG Golgi N linked glycosylation II sec MPOLI complex, no gene assigned.
- 7.8 GDP-alpha-D-mannose[Golgi] + KLMA 60002 M8 GNG G2[Golgi] -> 7.8 GDP[Golgi] + KLMA 60002 M8 GNG G3[Golgi] in the Golgi. KLMA 60002 M8 GLNG Golgi N linked glycosylation III sec MPoLII complex, no gene assigned.
- GDP-alpha-D-mannose[Golgi] + KLMA 60002 M8 GNG G3[Golgi] -> GDP[Golgi] + KLMA 60002 M8 GNG G4[Golgi] in the Golgi. KLMA 60002 M8 GLNG Golgi N linked glycosylation II sec Mnn1p Mnn2p Mnn5p complex, no gene assigned.
- KLMA 60002 M8 GNG G4[Golgi] -> KLMA 60002 M8 GNG G4 mature[Golgi] in the Golgi. KLMA_60002_M8_GNG_G4 Mature, no gene assigned.
- KLMA_60009_M9_misf -> KLMA_60009_M9_misf_G1 in the endoplasmic reticulum. KLMA 60009 M9 ERAD2B, no gene assigned.
- KLMA_60009_M9_misf_G3 -> KLMA_60009_M9_misf_G4 in the endoplasmic reticulum. KLMA 60009 M9 GPImisfoldII, no gene assigned.
- KLMA_60009_M9_misf_G4 -> KLMA_60009_M9_misf_G5 in the endoplasmic reticulum. KLMA 60009 M9 sec Cue1p Ubc6p Ubc7p Hrd1p Hrd3p Der1p complex, no gene assigned.
- KLMA_60009_M9_misf_G4 -> KLMA_60009_M9_misf_G5 in the endoplasmic reticulum. KLMA 60009 M9 ERADM2 sec Cue1p Ubc6p Ubc7p Doa10p complex, no gene assigned.
- KLMA 60009 misfolding -> KLMA 60009 subunit in the cytoplasm. KLMA_60009_degradation_misfolding_c, no gene assigned.
- 756 ATP + 756 H2O + KLMA 60009 subunit -> 756 H+ + 756 ADP + 756 phosphate + 22 L-glycine + 41 L-serine + 23 L-glutamate + 13 L-glutamine + 26 L-aspartate + 24 L-alanine + 20 L-asparagine + 19 L-arginine + 34 L-threonine + 8 L-cysteine + 19 L-tryptophan + 18 L-methionine + 67 L-leucine + 38 L-valine + 54 L-isoleucine + 31 L-lysine + 27 L-proline + 22 L-histidine + 46 L-phenylalanine + 31 L-tyrosine in the cytoplasm. r_KLMA_60009_subunit_degradation, no gene assigned.
- KLMA_60009_M9_misf -> KLMA_60009_M9_misf2 in the endoplasmic reticulum. KLMA 60009 M9 cycle accumulation, no gene assigned.
- 2 GDP-alpha-D-mannose[Golgi] + KLMA 60009 M8[Golgi] -> 2 GDP[Golgi] + KLMA 60009 M8 GNG G1[Golgi] in the Golgi. KLMA 60009 M8 GLNG Golgi N linked glycosylation I sec Och1p complex, no gene assigned.
- 2 GDP-alpha-D-mannose[Golgi] + KLMA 60009 M8 GNG G1[Golgi] -> 2 GDP[Golgi] + KLMA 60009 M8 GNG G2[Golgi] in the Golgi. KLMA 60009 M8 GLNG Golgi N linked glycosylation II sec MPOLI complex, no gene assigned.
- 15.6 GDP-alpha-D-mannose[Golgi] + KLMA 60009 M8 GNG G2[Golgi] -> 15.6 GDP[Golgi] + KLMA 60009 M8 GNG G3[Golgi] in the Golgi. KLMA 60009 M8 GLNG Golgi N linked glycosylation III sec MPoLII complex, no gene assigned.
- 2 GDP-alpha-D-mannose[Golgi] + KLMA 60009 M8 GNG G3[Golgi] -> 2 GDP[Golgi] + KLMA 60009 M8 GNG G4[Golgi] in the Golgi. KLMA 60009 M8 GLNG Golgi N linked glycosylation II sec Mnn1p Mnn2p Mnn5p complex, no gene assigned.
- KLMA 60009 M8 GNG G4[Golgi] -> KLMA 60009 M8 GNG G4 mature[Golgi] in the Golgi. KLMA_60009_M8_GNG_G4 Mature, no gene assigned.
- KLMA_60036_M9_misf -> KLMA_60036_M9_misf_G1 in the endoplasmic reticulum. KLMA 60036 M9 ERAD2B, no gene assigned.
- KLMA_60036_M9_misf_G3 -> KLMA_60036_M9_misf_G4 in the endoplasmic reticulum. KLMA 60036 M9 GPImisfoldII, no gene assigned.
- KLMA_60036_M9_misf_G4 -> KLMA_60036_M9_misf_G5 in the endoplasmic reticulum. KLMA_60036_M9_Survaliancecplx formation of misfoled protein_Yos9p_Hrd3p_Hrd1p_Usa1p_Der1p, no gene assigned.
- KLMA 60036 misfolding -> KLMA 60036 subunit in the cytoplasm. KLMA_60036_degradation_misfolding_c, no gene assigned.
- 1310 ATP + 1310 H2O + KLMA 60036 subunit -> 1310 H+ + 1310 ADP + 1310 phosphate + 62 L-glycine + 129 L-serine + 47 L-glutamate + 32 L-glutamine + 62 L-aspartate + 51 L-alanine + 63 L-asparagine + 67 L-arginine + 49 L-threonine + 5 L-cysteine + 13 L-tryptophan + 33 L-methionine + 91 L-leucine + 46 L-valine + 65 L-isoleucine + 37 L-lysine + 42 L-proline + 28 L-histidine + 55 L-phenylalanine + 32 L-tyrosine in the cytoplasm. r_KLMA_60036_subunit_degradation, no gene assigned.
- KLMA_60036_M9_misf -> KLMA_60036_M9_misf2 in the endoplasmic reticulum. KLMA 60036 M9 cycle accumulation, no gene assigned.
- 10 GDP-alpha-D-mannose[Golgi] + KLMA 60036 M8[Golgi] -> 10 GDP[Golgi] + KLMA 60036 M8 GNG G1[Golgi] in the Golgi. KLMA 60036 M8 GLNG Golgi N linked glycosylation I sec Och1p complex, no gene assigned.
- 10 GDP-alpha-D-mannose[Golgi] + KLMA 60036 M8 GNG G1[Golgi] -> 10 GDP[Golgi] + KLMA 60036 M8 GNG G2[Golgi] in the Golgi. KLMA 60036 M8 GLNG Golgi N linked glycosylation II sec MPOLI complex, no gene assigned.
- 78 GDP-alpha-D-mannose[Golgi] + KLMA 60036 M8 GNG G2[Golgi] -> 78 GDP[Golgi] + KLMA 60036 M8 GNG G3[Golgi] in the Golgi. KLMA 60036 M8 GLNG Golgi N linked glycosylation III sec MPoLII complex, no gene assigned.
- 10 GDP-alpha-D-mannose[Golgi] + KLMA 60036 M8 GNG G3[Golgi] -> 10 GDP[Golgi] + KLMA 60036 M8 GNG G4[Golgi] in the Golgi. KLMA 60036 M8 GLNG Golgi N linked glycosylation II sec Mnn1p Mnn2p Mnn5p complex, no gene assigned.
- KLMA 60036 M8 GNG G4[Golgi] -> KLMA 60036 M8 GNG G4 mature[Golgi] in the Golgi. KLMA_60036_M8_GNG_G4 Mature, no gene assigned.
- KLMA_60037_GPI_G6_M9_misf -> KLMA_60037_GPI_G6_M9_misf_G1 in the endoplasmic reticulum. KLMA 60037 GPI G6 M9 ERAD2B, no gene assigned.
- KLMA_60037_GPI_G6_M9_misf_G4 -> KLMA_60037_GPI_G6_M9_misf_G5 in the endoplasmic reticulum. KLMA_60037_GPI_G6_M9_Survaliancecplx formation of misfoled protein_Yos9p_Hrd3p_Hrd1p_Usa1p_Der1p, no gene assigned.
- KLMA 60037 misfolding -> KLMA 60037 subunit in the cytoplasm. KLMA_60037_degradation_misfolding_c, no gene assigned.
- 2896 ATP + 2896 H2O + KLMA 60037 subunit -> 2896 H+ + 2896 ADP + 2896 phosphate + 132 L-glycine + 172 L-serine + 164 L-glutamate + 63 L-glutamine + 112 L-aspartate + 165 L-alanine + 118 L-asparagine + 103 L-arginine + 133 L-threonine + 23 L-cysteine + 15 L-tryptophan + 47 L-methionine + 210 L-leucine + 183 L-valine + 146 L-isoleucine + 125 L-lysine + 109 L-proline + 40 L-histidine + 90 L-phenylalanine + 79 L-tyrosine in the cytoplasm. r_KLMA_60037_subunit_degradation, no gene assigned.
- KLMA_60037_GPI_G6_M9_misf -> KLMA_60037_GPI_G6_M9_misf2 in the endoplasmic reticulum. KLMA 60037 GPI G6 M9 cycle accumulation, no gene assigned.
- 7 GDP-alpha-D-mannose[Golgi] + KLMA 60037 GPI G6 M8[Golgi] -> 7 GDP[Golgi] + KLMA 60037 GPI G6 M8 GNG G1[Golgi] in the Golgi. KLMA 60037 GPI G6 M8 GLNG Golgi N linked glycosylation I sec Och1p complex, no gene assigned.
- 7 GDP-alpha-D-mannose[Golgi] + KLMA 60037 GPI G6 M8 GNG G1[Golgi] -> 7 GDP[Golgi] + KLMA 60037 GPI G6 M8 GNG G2[Golgi] in the Golgi. KLMA 60037 GPI G6 M8 GLNG Golgi N linked glycosylation II sec MPOLI complex, no gene assigned.
- 54.6 GDP-alpha-D-mannose[Golgi] + KLMA 60037 GPI G6 M8 GNG G2[Golgi] -> 54.6 GDP[Golgi] + KLMA 60037 GPI G6 M8 GNG G3[Golgi] in the Golgi. KLMA 60037 GPI G6 M8 GLNG Golgi N linked glycosylation III sec MPoLII complex, no gene assigned.
- 7 GDP-alpha-D-mannose[Golgi] + KLMA 60037 GPI G6 M8 GNG G3[Golgi] -> 7 GDP[Golgi] + KLMA 60037 GPI G6 M8 GNG G4[Golgi] in the Golgi. KLMA 60037 GPI G6 M8 GLNG Golgi N linked glycosylation II sec Mnn1p Mnn2p Mnn5p complex, no gene assigned.
- KLMA 60037 GPI G6 M8 GNG G4[Golgi] -> KLMA 60037 GPI G6 M8 GNG G4 mature[Golgi] in the Golgi. KLMA_60037_GPI_G6_M8_GNG_G4 Mature, no gene assigned.
- KLMA_60040_M9_misf -> KLMA_60040_M9_misf_G1 in the endoplasmic reticulum. KLMA 60040 M9 ERAD2B, no gene assigned.
- KLMA_60040_M9_misf_G3 -> KLMA_60040_M9_misf_G4 in the endoplasmic reticulum. KLMA 60040 M9 GPImisfoldII, no gene assigned.
- KLMA_60040_M9_misf_G4 -> KLMA_60040_M9_misf_G5 in the endoplasmic reticulum. KLMA_60040_M9_Survaliancecplx formation of misfoled protein_Yos9p_Hrd3p_Hrd1p_Usa1p_Der1p, no gene assigned.
- KLMA 60040 misfolding -> KLMA 60040 subunit in the cytoplasm. KLMA_60040_degradation_misfolding_c, no gene assigned.
- 516 ATP + 516 H2O + KLMA 60040 subunit -> 516 H+ + 516 ADP + 516 phosphate + 22 L-glycine + 37 L-serine + 18 L-glutamate + 13 L-glutamine + 21 L-aspartate + 20 L-alanine + 15 L-asparagine + 25 L-arginine + 13 L-threonine + 8 L-cysteine + 13 L-tryptophan + 12 L-methionine + 43 L-leucine + 22 L-valine + 31 L-isoleucine + 14 L-lysine + 17 L-proline + 6 L-histidine + 19 L-phenylalanine + 29 L-tyrosine in the cytoplasm. r_KLMA_60040_subunit_degradation, no gene assigned.
- KLMA_60040_M9_misf -> KLMA_60040_M9_misf2 in the endoplasmic reticulum. KLMA 60040 M9 cycle accumulation, no gene assigned.
- GDP-alpha-D-mannose[Golgi] + KLMA 60040 M8[Golgi] -> GDP[Golgi] + KLMA 60040 M8 GNG G1[Golgi] in the Golgi. KLMA 60040 M8 GLNG Golgi N linked glycosylation I sec Och1p complex, no gene assigned.
- GDP-alpha-D-mannose[Golgi] + KLMA 60040 M8 GNG G1[Golgi] -> GDP[Golgi] + KLMA 60040 M8 GNG G2[Golgi] in the Golgi. KLMA 60040 M8 GLNG Golgi N linked glycosylation II sec MPOLI complex, no gene assigned.
- 7.8 GDP-alpha-D-mannose[Golgi] + KLMA 60040 M8 GNG G2[Golgi] -> 7.8 GDP[Golgi] + KLMA 60040 M8 GNG G3[Golgi] in the Golgi. KLMA 60040 M8 GLNG Golgi N linked glycosylation III sec MPoLII complex, no gene assigned.
- GDP-alpha-D-mannose[Golgi] + KLMA 60040 M8 GNG G3[Golgi] -> GDP[Golgi] + KLMA 60040 M8 GNG G4[Golgi] in the Golgi. KLMA 60040 M8 GLNG Golgi N linked glycosylation II sec Mnn1p Mnn2p Mnn5p complex, no gene assigned.
- KLMA 60040 M8 GNG G4[Golgi] -> KLMA 60040 M8 GNG G4 mature[Golgi] in the Golgi. KLMA_60040_M8_GNG_G4 Mature, no gene assigned.
- KLMA_60041_M9_misf -> KLMA_60041_M9_misf_G1 in the endoplasmic reticulum. KLMA 60041 M9 ERAD2B, no gene assigned.
- KLMA_60041_M9_misf_G3 -> KLMA_60041_M9_misf_G4 in the endoplasmic reticulum. KLMA 60041 M9 GPImisfoldII, no gene assigned.
- KLMA_60041_M9_misf_G4 -> KLMA_60041_M9_misf_G5 in the endoplasmic reticulum. KLMA_60041_M9_Survaliancecplx formation of misfoled protein_Yos9p_Hrd3p_Hrd1p_Usa1p_Der1p, no gene assigned.
- KLMA 60041 misfolding -> KLMA 60041 subunit in the cytoplasm. KLMA_60041_degradation_misfolding_c, no gene assigned.
- 422 ATP + 422 H2O + KLMA 60041 subunit -> 422 H+ + 422 ADP + 422 phosphate + 17 L-glycine + 29 L-serine + 10 L-glutamate + 14 L-glutamine + 13 L-aspartate + 50 L-alanine + 13 L-asparagine + 12 L-arginine + 22 L-threonine + 5 L-cysteine + 7 L-tryptophan + 12 L-methionine + 23 L-leucine + 14 L-valine + 21 L-isoleucine + 16 L-lysine + 14 L-proline + 7 L-histidine + 16 L-phenylalanine + 11 L-tyrosine in the cytoplasm. r_KLMA_60041_subunit_degradation, no gene assigned.
- KLMA_60041_M9_misf -> KLMA_60041_M9_misf2 in the endoplasmic reticulum. KLMA 60041 M9 cycle accumulation, no gene assigned.
- GDP-alpha-D-mannose[Golgi] + KLMA 60041 M8[Golgi] -> GDP[Golgi] + KLMA 60041 M8 GNG G1[Golgi] in the Golgi. KLMA 60041 M8 GLNG Golgi N linked glycosylation I sec Och1p complex, no gene assigned.
- GDP-alpha-D-mannose[Golgi] + KLMA 60041 M8 GNG G1[Golgi] -> GDP[Golgi] + KLMA 60041 M8 GNG G2[Golgi] in the Golgi. KLMA 60041 M8 GLNG Golgi N linked glycosylation II sec MPOLI complex, no gene assigned.
- 7.8 GDP-alpha-D-mannose[Golgi] + KLMA 60041 M8 GNG G2[Golgi] -> 7.8 GDP[Golgi] + KLMA 60041 M8 GNG G3[Golgi] in the Golgi. KLMA 60041 M8 GLNG Golgi N linked glycosylation III sec MPoLII complex, no gene assigned.
- GDP-alpha-D-mannose[Golgi] + KLMA 60041 M8 GNG G3[Golgi] -> GDP[Golgi] + KLMA 60041 M8 GNG G4[Golgi] in the Golgi. KLMA 60041 M8 GLNG Golgi N linked glycosylation II sec Mnn1p Mnn2p Mnn5p complex, no gene assigned.
- KLMA 60041 M8 GNG G4[Golgi] -> KLMA 60041 M8 GNG G4 mature[Golgi] in the Golgi. KLMA_60041_M8_GNG_G4 Mature, no gene assigned.
- KLMA_60055_M9_misf -> KLMA_60055_M9_misf_G1 in the endoplasmic reticulum. KLMA 60055 M9 ERAD2B, no gene assigned.
- KLMA_60055_M9_misf_G3 -> KLMA_60055_M9_misf_G4 in the endoplasmic reticulum. KLMA 60055 M9 GPImisfoldII, no gene assigned.
- KLMA_60055_M9_misf_G4 -> KLMA_60055_M9_misf_G5 in the endoplasmic reticulum. KLMA 60055 M9 sec Cue1p Ubc6p Ubc7p Hrd1p Hrd3p Der1p complex, no gene assigned.
- KLMA_60055_M9_misf_G4 -> KLMA_60055_M9_misf_G5 in the endoplasmic reticulum. KLMA 60055 M9 ERADM2 sec Cue1p Ubc6p Ubc7p Doa10p complex, no gene assigned.
- KLMA 60055 misfolding -> KLMA 60055 subunit in the cytoplasm. KLMA_60055_degradation_misfolding_c, no gene assigned.
- 634 ATP + 634 H2O + KLMA 60055 subunit -> 634 H+ + 634 ADP + 634 phosphate + 19 L-glycine + 19 L-serine + 19 L-glutamate + 11 L-glutamine + 7 L-aspartate + 16 L-alanine + 23 L-asparagine + 21 L-arginine + 27 L-threonine + 9 L-cysteine + 18 L-tryptophan + 21 L-methionine + 57 L-leucine + 32 L-valine + 58 L-isoleucine + 17 L-lysine + 29 L-proline + 11 L-histidine + 48 L-phenylalanine + 27 L-tyrosine in the cytoplasm. r_KLMA_60055_subunit_degradation, no gene assigned.
- KLMA_60055_M9_misf -> KLMA_60055_M9_misf2 in the endoplasmic reticulum. KLMA 60055 M9 cycle accumulation, no gene assigned.
- GDP-alpha-D-mannose[Golgi] + KLMA 60055 M8[Golgi] -> GDP[Golgi] + KLMA 60055 M8 GNG G1[Golgi] in the Golgi. KLMA 60055 M8 GLNG Golgi N linked glycosylation I sec Och1p complex, no gene assigned.
- GDP-alpha-D-mannose[Golgi] + KLMA 60055 M8 GNG G1[Golgi] -> GDP[Golgi] + KLMA 60055 M8 GNG G2[Golgi] in the Golgi. KLMA 60055 M8 GLNG Golgi N linked glycosylation II sec MPOLI complex, no gene assigned.
- 7.8 GDP-alpha-D-mannose[Golgi] + KLMA 60055 M8 GNG G2[Golgi] -> 7.8 GDP[Golgi] + KLMA 60055 M8 GNG G3[Golgi] in the Golgi. KLMA 60055 M8 GLNG Golgi N linked glycosylation III sec MPoLII complex, no gene assigned.
- GDP-alpha-D-mannose[Golgi] + KLMA 60055 M8 GNG G3[Golgi] -> GDP[Golgi] + KLMA 60055 M8 GNG G4[Golgi] in the Golgi. KLMA 60055 M8 GLNG Golgi N linked glycosylation II sec Mnn1p Mnn2p Mnn5p complex, no gene assigned.
- KLMA 60055 M8 GNG G4[Golgi] -> KLMA 60055 M8 GNG G4 mature[Golgi] in the Golgi. KLMA_60055_M8_GNG_G4 Mature, no gene assigned.
- KLMA_60067_misf -> KLMA_60067_misf_G1 in the endoplasmic reticulum. KLMA_60067_ERAD2B, no gene assigned.
- KLMA_60067_misf_G1 -> KLMA_60067_misf_G2 in the endoplasmic reticulum. KLMA_60067_ER no real function3, no gene assigned.
- KLMA_60067_misf_G2 -> KLMA_60067_misf_G3 in the endoplasmic reticulum. KLMA_60067_ER no real function4, no gene assigned.
- KLMA_60067_misf_G3 -> KLMA_60067_misf_G4 in the endoplasmic reticulum. KLMA 60067 GPImisfoldII, no gene assigned.
- KLMA_60067_misf_G4 -> KLMA_60067_misf_G5 in the endoplasmic reticulum. KLMA 60067 sec Cue1p Ubc6p Ubc7p Hrd1p Hrd3p Der1p complex, no gene assigned.
- KLMA_60067_misf_G4 -> KLMA_60067_misf_G5 in the endoplasmic reticulum. KLMA_60067_ERADM2_sec_Cue1p_Ubc6p_Ubc7p_Doa10p_complex, no gene assigned.
- KLMA 60067 misf G6 -> KLMA 60067 misfolding in the cytoplasm. KLMA 60067 ERAD sec Dsk2p Rad23p Uba1p complex, no gene assigned.
- KLMA 60067 misfolding -> KLMA 60067 subunit in the cytoplasm. KLMA_60067_degradation_misfolding_c, no gene assigned.
- 804 ATP + 804 H2O + KLMA 60067 subunit -> 804 H+ + 804 ADP + 804 phosphate + 23 L-glycine + 48 L-serine + 33 L-glutamate + 21 L-glutamine + 23 L-aspartate + 18 L-alanine + 30 L-asparagine + 42 L-arginine + 31 L-threonine + 8 L-cysteine + 5 L-tryptophan + 17 L-methionine + 88 L-leucine + 50 L-valine + 45 L-isoleucine + 32 L-lysine + 26 L-proline + 14 L-histidine + 34 L-phenylalanine + 32 L-tyrosine in the cytoplasm. r_KLMA_60067_subunit_degradation, no gene assigned.
- KLMA_60067_misf -> KLMA_60067_misf2 in the endoplasmic reticulum. KLMA_60067_cycle_accumulation, no gene assigned.
- KLMA_60067[Golgi] -> KLMA 60067 mature[Golgi] in the Golgi. KLMA_60067 Mature, no gene assigned.
- KLMA_60067_mature -> KLMA_60067_folding in the endoplasmic reticulum. KLMA_60067_mature_GLER3_final demand, no gene assigned.
- KLMA_60070_OG_M1_M9_misf -> KLMA_60070_OG_M1_M9_misf_G1 in the endoplasmic reticulum. KLMA 60070 OG M1 M9 ERAD2B, no gene assigned.
- KLMA_60070_OG_M1_M9_misf_G3 -> KLMA_60070_OG_M1_M9_misf_G4 in the endoplasmic reticulum. KLMA 60070 OG M1 M9 GPImisfoldII, no gene assigned.
- KLMA_60070_OG_M1_M9_misf_G4 -> KLMA_60070_OG_M1_M9_misf_G5 in the endoplasmic reticulum. KLMA_60070_OG_M1_M9_Survaliancecplx formation of misfoled protein_Yos9p_Hrd3p_Hrd1p_Usa1p_Der1p, no gene assigned.
- KLMA 60070 misfolding -> KLMA 60070 subunit in the cytoplasm. KLMA_60070_degradation_misfolding_c, no gene assigned.
- 908 ATP + 908 H2O + KLMA 60070 subunit -> 908 H+ + 908 ADP + 908 phosphate + 30 L-glycine + 62 L-serine + 23 L-glutamate + 28 L-glutamine + 30 L-aspartate + 30 L-alanine + 31 L-asparagine + 36 L-arginine + 42 L-threonine + 8 L-cysteine + 13 L-tryptophan + 20 L-methionine + 83 L-leucine + 51 L-valine + 43 L-isoleucine + 42 L-lysine + 45 L-proline + 26 L-histidine + 35 L-phenylalanine + 22 L-tyrosine in the cytoplasm. r_KLMA_60070_subunit_degradation, no gene assigned.
- KLMA_60070_OG_M1_M9_misf -> KLMA_60070_OG_M1_M9_misf2 in the endoplasmic reticulum. KLMA 60070 OG M1 M9 cycle accumulation, no gene assigned.
- 4 GDP-alpha-D-mannose[Golgi] + KLMA 60070 OG M1 M8[Golgi] -> 4 GDP[Golgi] + KLMA 60070 OG M1 M8 GNG G1[Golgi] in the Golgi. KLMA 60070 OG M1 M8 GLNG Golgi N linked glycosylation I sec Och1p complex, no gene assigned.
- 4 GDP-alpha-D-mannose[Golgi] + KLMA 60070 OG M1 M8 GNG G1[Golgi] -> 4 GDP[Golgi] + KLMA 60070 OG M1 M8 GNG G2[Golgi] in the Golgi. KLMA 60070 OG M1 M8 GLNG Golgi N linked glycosylation II sec MPOLI complex, no gene assigned.
- 31.2 GDP-alpha-D-mannose[Golgi] + KLMA 60070 OG M1 M8 GNG G2[Golgi] -> 31.2 GDP[Golgi] + KLMA 60070 OG M1 M8 GNG G3[Golgi] in the Golgi. KLMA 60070 OG M1 M8 GLNG Golgi N linked glycosylation III sec MPoLII complex, no gene assigned.
- 4 GDP-alpha-D-mannose[Golgi] + KLMA 60070 OG M1 M8 GNG G3[Golgi] -> 4 GDP[Golgi] + KLMA 60070 OG M1 M8 GNG G4[Golgi] in the Golgi. KLMA 60070 OG M1 M8 GLNG Golgi N linked glycosylation II sec Mnn1p Mnn2p Mnn5p complex, no gene assigned.
- 3 GDP-alpha-D-mannose[Golgi] + KLMA 60070 OG M1 M8 GNG G4[Golgi] -> 3 GDP[Golgi] + KLMA 60070 OG M1 M8 GNG G4 GOG G1[Golgi] in the Golgi. KLMA 60070 OG M1 M8 GNG G4 GLOG Golgi O linked manosylation I sec Kre2p ktr1p ktr3p complex, no gene assigned.
- 2 GDP-alpha-D-mannose[Golgi] + KLMA 60070 OG M1 M8 GNG G4 GOG G1[Golgi] -> 2 GDP[Golgi] + KLMA 60070 OG M1 M8 GNG G4 GOG G2[Golgi] in the Golgi. KLMA 60070 OG M1 M8 GNG G4 GLOG Golgi O linked manosylation II sec Mnn1p complex, no gene assigned.
- KLMA 60070 OG M1 M8 GNG G4 GOG G2[Golgi] -> KLMA 60070 OG M1 M8 GNG G4 GOG G2 mature[Golgi] in the Golgi. KLMA_60070_OG_M1_M8_GNG_G4_GOG_G2 Mature, no gene assigned.
- KLMA 60073 peptide -> KLMA 60073 folding in the vacuole. KLMA_60073 folding into v, no gene assigned.
- KLMA 60073 folding -> KLMA 60073 misfolding in the vacuole. KLMA_60073 Misfolding, no gene assigned.
- KLMA 60073 misfolding -> KLMA 60073 subunit in the vacuole. KLMA_60073 Misfolding, no gene assigned.
- KLMA_60074_misf -> KLMA_60074_misf_G1 in the endoplasmic reticulum. KLMA_60074_ERAD2B, no gene assigned.